Cardiolipin Biosynthesis CL(22:5(4Z,7Z,10Z,13Z,16Z)/20:2(11Z,14Z)/18:2(9Z,12Z)/20:5(5Z,8Z,11Z,14Z,17Z)) (SMP0330449)

Organism: Mus musculus
Category: Metabolite Pathway / Metabolic

Description
Cardiolipin (CL) is an important component of the inner mitochondrial membrane where it constitutes about 20% of the total lipid composition. It is essential for the optimal function of numerous enzymes that are involved in mitochondrial energy metabolism (Wikipedia). Cardiolipin biosynthesis occurs mainly in the mitochondria, but there also exists an alternative synthesis route for CDP-diacylglycerol that takes place in the endoplasmic reticulum. This second route may supplement this pathway. All membrane-localized enzymes are coloured dark green in the image. First, dihydroxyacetone phosphate (or glycerone phosphate) from glycolysis is used by the cytosolic enzyme glycerol-3-phosphate dehydrogenase [NAD(+)] to synthesize sn-glycerol 3-phosphate. Second, the mitochondrial outer membrane enzyme glycerol-3-phosphate acyltransferase esterifies an acyl-group to the sn-1 position of sn-glycerol 3-phosphate to form 1-acyl-sn-glycerol 3-phosphate (lysophosphatidic acid or LPA). Third, the enzyme 1-acyl-sn-glycerol-3-phosphate acyltransferase converts LPA into phosphatidic acid (PA or 1,2-diacyl-sn-glycerol 3-phosphate) by esterifying an acyl-group to the sn-2 position of the glycerol backbone. PA is then transferred to the inner mitochondrial membrane to continue cardiolipin synthesis. Fourth, magnesium-dependent phosphatidate cytidylyltransferase catalyzes the conversion of PA into CDP-diacylglycerol. Fifth, CDP-diacylglycerol--glycerol-3-phosphate 3-phosphatidyltransferase synthesizes phosphatidylglycerophosphate (PGP). Sixth, phosphatidylglycerophosphatase and protein-tyrosine phosphatase dephosphorylates PGP to form phosphatidylglycerol (PG). Last, cardiolipin synthase catalyzes the synthesis of cardiolipin by transferring a phosphatidyl group from a second CDP-diacylglycerol to PG. It requires a divalent metal cation cofactor.

References
PMID 3027100, PMID 3755721, PMID 3015943, PMID 1721057, PMID 16682971, PMID 16141072